One subsystem of Path2Models BMID000000141243, a genome-scale metabolic model of Pseudomonas aeruginosa (strain LESB58): 25 reactions and 63 genes.
The model assigns no subsystems; reactions are grouped by the KEGG pathway of their KEGG reaction, so a group may be only a fragment of its pathway. Arrows are two-way because the pipeline did not curate directions.

- H2O + D-phenylalanine zwitterion + an oxidized electron acceptor ⇌ NH4(+) + keto-phenylpyruvate + AH2 in the intracellular. D-phenylalanine:acceptor oxidoreductase (deaminating) (EC 1.4.99.1), encoded by PLES_54741 or PLES_56991.
- H2O + dioxygen + phenylethylamine ⇌ NH4(+) + hydrogen peroxide + phenylacetaldehyde in the intracellular. Phenethylamine:oxygen oxidoreductase (deaminating) (EC 1.4.3.21, 1.4.3.22, 1.4.3.4, 1.4.3.6), encoded by PLES_04191 or MetaCyc_GHJW_420_MONOMER.
- H(+) + H2O + 2-phenylacetamide ⇌ H(+) + NH4(+) + phenylacetate in the intracellular. 2-phenylacetamide amidohydrolase (EC 3.5.1.4), encoded by PLES_07641 or PLES_16981 or PLES_46261 or PLES_47201.
- H2O + NAD(+) + L-phenylalanine ⇌ H(+) + NADH(2-) + NH4(+) + keto-phenylpyruvate in the intracellular. L-phenylalanine:NAD+ oxidoreductase (deaminating) (EC 1.4.1.20, 1.4.1.9), encoded by PLES_19031 or PLES_19201 or PLES_27631 or PLES_44461 or PLES_48261.
- H2O + phenylacetaldehyde + NAD(+) ⇌ 2 H(+) + NADH(2-) + phenylacetate in the intracellular. Phenylacetaldehyde:NAD+ oxidoreductase (EC 1.2.1.39, 1.2.1.5), encoded by PLES_09031 or MetaCyc_GHJW_918_MONOMER.
- H(+) + NADH(2-) + 3-oxoadipyl-CoA(5-) ⇌ 3-hydroxyadipyl-CoA + NAD(+) in the intracellular. (S)-3-hydroxyacyl-CoA:NAD+ oxidoreductase (EC 1.1.1.157, 1.1.1.35), encoded by PLES_14441 or PLES_57821 or PLES_20481 or PLES_35921 or MetaCyc_GHJW_1462_MONOMER or MetaCyc_GHJW_3641_MONOMER or MetaCyc_GHJW_5673_MONOMER or MetaCyc_GHJW_5878_MONOMER.
- H2O + 2,3-didehydroadipoyl-CoA ⇌ 3-hydroxyadipyl-CoA in the intracellular. (3S)-3-hydroxyacyl-CoA hydro-lyase (EC 4.2.1.17), encoded by PLES_16341 or PLES_35061 or PLES_35811 or PLES_20481 or PLES_35921.
- H(+) + NADH(2-) + phenylacetaldehyde ⇌ 2-phenylethanol + NAD(+) in the intracellular. Phenylethylalcohol:NAD+ oxidoreductase (EC 1.1.1.1, 1.1.1.90), encoded by MetaCyc_GHJW_891_MONOMER or MetaCyc_GHJW_3072_MONOMER or MetaCyc_GHJW_3180_MONOMER or MetaCyc_GHJW_3211_MONOMER or MetaCyc_GHJW_3251_MONOMER or MetaCyc_GHJW_5918_MONOMER.
- H(+) + NADH(2-) + acetyl-CoA(4-) ⇌ CoA + acetaldehyde + NAD(+) in the intracellular. acetaldehyde:NAD+ oxidoreductase (CoA-acetylating) (EC 1.2.1.10), encoded by MetaCyc_GHJW_131_MONOMER or MetaCyc_GHJW_216_MONOMER or MetaCyc_GHJW_364_MONOMER or MetaCyc_GHJW_752_MONOMER or MetaCyc_GHJW_918_MONOMER or MetaCyc_GHJW_969_MONOMER or MetaCyc_GHJW_2967_MONOMER or MetaCyc_GHJW_3151_MONOMER or MetaCyc_GHJW_3245_MONOMER or MetaCyc_GHJW_3381_MONOMER or MetaCyc_GHJW_3775_MONOMER or MetaCyc_GHJW_4347_MONOMER or MetaCyc_GHJW_4655_MONOMER or MetaCyc_GHJW_5372_MONOMER or MetaCyc_GHJW_5798_MONOMER.
- H2O + phenylacetaldehyde + NADP(+) ⇌ H(+) + H(+) + phenylacetate + NADPH in the intracellular. Aldehyde:NADP+ oxidoreductase (EC 1.2.1.39, 1.2.1.5), encoded by PLES_09031.
- diphosphate(3-) + AMP + phenylacetyl-CoA(4-) ⇌ CoA + ATP + phenylacetate in the intracellular. Phenylacetate:CoA ligase (EC 6.2.1.-, 6.2.1.30), no gene assigned.
- H2O + dioxygen + L-phenylalanine ⇌ NH4(+) + keto-phenylpyruvate + hydrogen peroxide in the intracellular. L-Phenylalanine:oxygen oxidoreductase (deaminating) (EC 1.4.3.2), encoded by PLES_19031 or PLES_19201 or PLES_27631 or PLES_44461 or PLES_48261.
- NH4(+) + (2E)-3-phenylprop-2-enoate ⇌ L-phenylalanine in the intracellular. L-phenylalanine ammonia-lyase (trans-cinnamate-forming) (EC 4.3.1.24, 4.3.1.25, 4.3.1.5), encoded by MetaCyc_GHJW_5572_MONOMER.
- 2-oxoglutarate + L-phenylalanine ⇌ keto-phenylpyruvate + L-glutamate in the intracellular. L-Phenylalanine:2-oxoglutarate aminotransferase (EC 2.6.1.1, 2.6.1.24, 2.6.1.42, 2.6.1.5, 2.6.1.57, 2.6.1.58, 2.6.1.60, 2.6.1.7, 2.6.1.9), encoded by PLES_19201 or PLES_44461 or PLES_19031 or PLES_27631 or PLES_48261 or MetaCyc_GHJW_1944_MONOMER or MetaCyc_GHJW_4504_MONOMER.
- CO(2) + (2-hydroxyphenyl)acetate ⇌ keto-phenylpyruvate + dioxygen in the intracellular. Phenylpyruvate:oxygen oxidoreductase (hydroxylating,decarboxylating) (EC 1.13.11.27), encoded by PLES_02391 or PLES_44511 or MetaCyc_GHJW_239_MONOMER or MetaCyc_GHJW_4509_MONOMER.
- 5,6,7,8-tetrahydrobiopterin + dioxygen + L-phenylalanine ⇌ H2O + D-erythro-7,8-dihydrobiopterin + L-tyrosine zwitterion in the intracellular. L-Phenylalanine,tetrahydrobiopterin:oxygen oxidoreductase (4-hydroxylating) (EC 1.14.16.1), encoded by PLES_44441.
- H2O + 2-(1,2-epoxy-1,2-dihydrophenyl)acetyl-CoA + NADP(+) ⇌ H(+) + dioxygen + phenylacetyl-CoA(4-) + NADPH in the intracellular. phenylacetyl-CoA:oxygen oxidoreductase (1,2-epoxidizing) (EC 1.14.13.149), encoded by MetaCyc_GHJW_5903_MONOMER.
- pyruvate + L-phenylalanine ⇌ keto-phenylpyruvate + L-alanine zwitterion in the intracellular. L-phenylalanine:pyruvate aminotransferase (EC 2.6.1.58), encoded by PLES_19031 or PLES_19201 or PLES_27631 or PLES_44461 or PLES_48261.
- H(+) + L-phenylalanine ⇌ CO(2) + phenylethylamine in the intracellular. L-phenylalanine carboxy-lyase (phenylethylamine-forming) (EC 4.1.1.28, 4.1.1.53), no gene assigned.
- benzoate + glycine ⇌ N-benzoylglycine + H2O in the intracellular. N-Benzoylglycine amidohydrolase (EC 3.5.1.32), encoded by PLES_21421 or PLES_47221.
- oxepin-CoA ⇌ 2-(1,2-epoxy-1,2-dihydrophenyl)acetyl-CoA in the intracellular. 2-(1,2-epoxy-1,2-dihydrophenyl)acetyl-CoA isomerase (EC 5.3.3.18), encoded by PLES_53681 or MetaCyc_GHJW_5457_MONOMER.
- CoA + 3-oxoadipyl-CoA(5-) ⇌ acetyl-CoA(4-) + succinyl-CoA(5-) in the intracellular. Succinyl-CoA:acetyl-CoA C-acyltransferase (EC 2.3.1.-, 2.3.1.16, 2.3.1.174), encoded by PLES_02251 or PLES_16061 or PLES_20491 or PLES_21231.
- CoA + 3-oxo-5,6-dehydrosuberyl-CoA ⇌ acetyl-CoA(4-) + 2,3-didehydroadipoyl-CoA in the intracellular. R09839, encoded by PLES_53681.
- H2O + oxepin-CoA ⇌ 3-oxo-5,6-dehydrosuberyl-CoA semialdehyde in the intracellular. 2-oxepin-2(3H)-ylideneacetyl-CoA hydrolyase (EC 3.7.1.16), no gene assigned.
- H2O + 3-oxo-5,6-dehydrosuberyl-CoA semialdehyde + NADP(+) ⇌ 2 H(+) + 3-oxo-5,6-dehydrosuberyl-CoA + NADPH in the intracellular. 3-oxo-5,6-dehydrosuberyl-CoA semialdehyde:NADP+ oxidoreductase (EC 1.17.1.7), no gene assigned.

Subsystem: Phenylalanine metabolism